A KEGG organism pathway
Organism: Burkholderia pseudomallei NAU35A-3 (Prokaryotes > Bacteria > Betaproteobacteria > Burkholderia)
Genes are placed on KEGG's reference pathway by orthology. The organism may not use every step.

Genes
* rnc (BBU_3129): ribonuclease III [K03685; EC 3.1.26.3]
* BBU_3073: exonuclease family protein [K13288; EC 3.1.-.-]

This pathway is Ribosome biogenesis in eukaryotes - Burkholderia pseudomallei NAU35A-3.
KEGG pathway bpsa03008
Class: Genetic Information Processing > Translation

Ribosomes are the cellular factories responsible for making proteins. In eukaryotes, ribosome biogenesis involves the production and correct assembly of four rRNAs and about 80 ribosomal proteins. It requires hundreds of factors not present in the mature particle. In the absence of these proteins, ribosome biogenesis is stalled and cell growth is terminated even under optimal growth conditions. The primary pre-rRNA transcript is assembled into the 90S pre-ribosome, which contains both 40S and 60S assembly factors. Within this complex, the pre-rRNA is cleaved. pre-60S ribosomes are subjected to several sequential processing steps in the nucleoplasm involving numerous assembly intermediates before it is exported to the cytoplasm and matured into the 60S ribosomal subunit. The pre-40S ribosome is matured to the small ribosomal subunit in the cytoplasm by cleavage.
